One subsystem of Path2Models BMID000000141325, a genome-scale metabolic model of Neosartorya fumigata (strain ATCC MYA-4609 / Af293 / CBS 101355 / FGSC A1100): 6 reactions and 12 genes.
The model assigns no subsystems; reactions are grouped by the KEGG pathway of their KEGG reaction, so a group may be only a fragment of its pathway. Arrows are two-way because the pipeline did not curate directions.

reaction | equation | compartment | EC | gene rule | PMID
4-Maleylacetoacetate cis-trans-isomerase | 4-maleylacetoacetate <-> 4-fumarylacetoacetate(2-) | intracellular | 5.2.1.2 | maiA [AFUA_2G04240] | -
4-fumarylacetoacetate fumarylhydrolase | H2O + 4-fumarylacetoacetate(2-) <-> H(+) + acetoacetate + fumarate(2-) | intracellular | 3.7.1.2 | fahA [AFUA_2G04230] or AFUA_7G05160 | -
Homogentisate:oxygen 1,2-oxidoreductase (decyclizing) | H(+) + 4-maleylacetoacetate <-> homogentisate + dioxygen | intracellular | 1.13.11.5 | hmgA [AFUA_2G04220] or AFUA_6G10810 | -
R05487 | H2O + (2-hydroxyphenyl)acetate + NAD(+) <-> H(+) + NADH(2-) + dioxygen + phenylacetate | intracellular | 1.14.13.- | AFUA_5G01710 | -
Phenylacetaldehyde:NAD+ oxidoreductase | H2O + phenylacetaldehyde + NAD(+) <-> 2 H(+) + NADH(2-) + phenylacetate | intracellular | 1.2.1.39, 1.2.1.5 | AFUA_4G08600 or AFUA_4G13500 | -
2-phenylacetamide amidohydrolase | H(+) + H2O + 2-phenylacetamide <-> H(+) + NH4(+) + phenylacetate | intracellular | 3.5.1.4 | AFUA_1G14880 or gmdB [AFUA_5G00470] or AFUA_5G09140 or gmdA [AFUA_6G08000] | -

Genes: maiA, hmgA, AFUA_6G10810, fahA, AFUA_7G05160, AFUA_4G08600, AFUA_4G13500, AFUA_1G14880, gmdB, AFUA_5G09140, gmdA, AFUA_5G01710

Subsystem: Styrene degradation